A KEGG organism pathway
Organism: Juglans regia (English walnut) (Eukaryotes > Plants > Eudicots > Walnut family) (part 1 of 6)
Derived from the reference map by orthology, which does not show that the pathway is active here.

[Reaction sequence 1 (genes listed for only part of it)]
(1) (S)-2,3-Epoxysqualene <=> Cycloartenol (R03200, EC 5.4.99.8). Catalysed by cycloartenol synthase: 108989509, 108989528, 109002864.
(2) Cycloartenol <=> 24-Methylidenecycloartanol. Cycloartenol + S-Adenosyl-L-methionine <=> 24-Methylidenecycloartanol + S-Adenosyl-L-homocysteine (R07481, EC 2.1.1.41). Catalysed by sterol 24-C-methyltransferase: 108987693, 108988702, 109019397.
(3) 24-Methylidenecycloartanol <=> 3beta-Hydroxy-4beta,14alpha-dimethyl-9beta,19-cyclo-5alpha-ergost-24(24(1))-en-4alpha-carboxylate. 24-Methylidenecycloartanol + 6 Ferrocytochrome b5 + 3 Oxygen + 6 H+ <=> 3beta-Hydroxy-4beta,14alpha-dimethyl-9beta,19-cyclo-5alpha-ergost-24(24(1))-en-4alpha-carboxylate + 6 Ferricytochrome b5 + 4 H2O (R12377, EC 1.14.18.10). Catalysed by plant 4,4-dimethylsterol C-4alpha-methyl-monooxygenase: 108981850, 109011030, 118347633.
(4) 3beta-Hydroxy-4beta,14alpha-dimethyl-9beta,19-cyclo-5alpha-ergost-24(24(1))-en-4alpha-carboxylate <=> Cycloeucalenone. 3beta-Hydroxy-4beta,14alpha-dimethyl-9beta,19-cyclo-5alpha-ergost-24(24(1))-en-4alpha-carboxylate + NAD+ <=> Cycloeucalenone + NADH + CO2 + H+ (R12371, EC 1.1.1.418). Catalysed by plant 3beta-hydroxysteroid-4alpha-carboxylate 3-dehydrogenase: 108985075, 108990435.
(5) Cycloeucalenone <=> Cycloeucalenol. Reaction R12399. No gene is listed for this step.
(6) Cycloeucalenol <=> Obtusifoliol (R03775, EC 5.5.1.9). Catalysed by cycloeucalenol cycloisomerase: 108993469, 108994421.
(7) Obtusifoliol <=> 4alpha-Methyl-5alpha-ergosta-8,14,24(28)-trien-3beta-ol. Obtusifoliol + 3 [Reduced NADPH---hemoprotein reductase] + 3 Oxygen <=> 4alpha-Methyl-5alpha-ergosta-8,14,24(28)-trien-3beta-ol + Formate + 3 [Oxidized NADPH---hemoprotein reductase] + 4 H2O (R05731, EC 1.14.14.154). Catalysed by sterol 14alpha-demethylase: 108997326, 109006716, 118344169.
(8) 4alpha-Methyl-5alpha-ergosta-8,14,24(28)-trien-3beta-ol <=> 4alpha-Methylfecosterol. 4alpha-Methyl-5alpha-ergosta-8,14,24(28)-trien-3beta-ol + NADPH + H+ <=> 4alpha-Methylfecosterol + NADP+ (R07483, EC 1.3.1.70). Catalysed by Delta14-sterol reductase: 108984792.
(9) 4alpha-Methylfecosterol <=> 24-Methylenelophenol (R07484, EC 5.3.3.5). Catalysed by cholestenol Delta-isomerase: 109006700.
(10) 24-Methylenelophenol <=> 24-Ethylidenelophenol. S-Adenosyl-L-methionine + 24-Methylenelophenol <=> S-Adenosyl-L-homocysteine + 24-Ethylidenelophenol (R05776, EC 2.1.1.143). Catalysed by 24-methylenesterol C-methyltransferase: 108983486, 109013948.
(11) 24-Ethylidenelophenol <=> 4alpha-Carboxy-stigmasta-7,24(24(1))-dien-3beta-ol. 24-Ethylidenelophenol + 6 Ferrocytochrome b5 + 3 Oxygen + 6 H+ <=> 4alpha-Carboxy-stigmasta-7,24(24(1))-dien-3beta-ol + 6 Ferricytochrome b5 + 4 H2O (R12379, EC 1.14.18.11). Catalysed by plant 4alpha-monomethylsterol monooxygenase: 108995763, 108998492.
(12) 4alpha-Carboxy-stigmasta-7,24(24(1))-dien-3beta-ol <=> Avenastenone. 4alpha-Carboxy-stigmasta-7,24(24(1))-dien-3beta-ol + NAD+ <=> Avenastenone + NADH + CO2 + H+ (R12376, EC 1.1.1.418). Catalysed by plant 3beta-hydroxysteroid-4alpha-carboxylate 3-dehydrogenase: 108985075, 108990435.
(13) Avenastenone <=> Delta7-Avenasterol. Reaction R12401. No gene is listed for this step.
(14) Delta7-Avenasterol <=> 5-Dehydroavenasterol. Delta7-Avenasterol + 2 Ferrocytochrome b5 + Oxygen + 2 H+ <=> 5-Dehydroavenasterol + 2 Ferricytochrome b5 + 2 H2O (R07486, EC 1.14.19.20). Catalysed by Delta7-sterol 5-desaturase: 108988023, 109016764, 109021451.
(15) 5-Dehydroavenasterol <=> Isofucosterol (R07487, EC 1.3.1.21). Catalysed by 7-dehydrocholesterol reductase: 109004249.
(16) Isofucosterol <=> beta-Sitosterol. Isofucosterol + NADPH + H+ <=> beta-Sitosterol + NADP+ (R07488, EC 1.3.1.-). Catalysed by Delta24-sterol reductase: 108979238.
(17) From the product of step 9: 24-Methylenelophenol <=> 3beta-Hydroxyergosta-7,24(24(1))-dien-4alpha-carboxylate. 24-Methylenelophenol + 6 Ferrocytochrome b5 + 3 Oxygen + 6 H+ <=> 3beta-Hydroxyergosta-7,24(24(1))-dien-4alpha-carboxylate + 6 Ferricytochrome b5 + 4 H2O (R12378, EC 1.14.18.11). Catalysed by plant 4alpha-monomethylsterol monooxygenase: 108995763, 108998492.
(18) 3beta-Hydroxyergosta-7,24(24(1))-dien-4alpha-carboxylate <=> Episterone. 3beta-Hydroxyergosta-7,24(24(1))-dien-4alpha-carboxylate + NAD+ <=> Episterone + NADH + CO2 + H+ (R12375, EC 1.1.1.418). Catalysed by plant 3beta-hydroxysteroid-4alpha-carboxylate 3-dehydrogenase: 108985075, 108990435.
(19) Episterone <=> Episterol. Reaction R12400. No gene is listed for this step.
(20) Episterol <=> 5-Dehydroepisterol. Episterol + 2 Ferrocytochrome b5 + Oxygen + 2 H+ <=> 5-Dehydroepisterol + 2 Ferricytochrome b5 + 2 H2O (R07491, EC 1.14.19.20). Catalysed by Delta7-sterol 5-desaturase: 108988023, 109016764, 109021451.
(21) 5-Dehydroepisterol <=> 24-Methylenecholesterol (R07492, EC 1.3.1.21). Catalysed by 7-dehydrocholesterol reductase: 109004249.
(22) 24-Methylenecholesterol <=> Campesterol. 24-Methylenecholesterol + NADPH + H+ <=> Campesterol + NADP+ (R07493, EC 1.3.1.-). Catalysed by Delta24-sterol reductase: 108979238.

[Reaction sequence 2 (genes listed for only part of it)]
(1) (9Z,12Z,15Z)-Octadecatrienoic acid <=> 13(S)-HPOT. (9Z,12Z,15Z)-Octadecatrienoic acid + Oxygen <=> 13(S)-HPOT (R07869, EC 1.13.11.12). Catalysed by lipoxygenase: 108985999, 109001974, 109002101, 109002102, 109006935, 109011523, 109013393, 109019281, 109019660, 109021360.
(2) 13(S)-HPOT <=> (9Z,15Z)-(13S)-12,13-Epoxyoctadeca-9,11,15-trienoic acid. 13(S)-HPOT <=> (9Z,15Z)-(13S)-12,13-Epoxyoctadeca-9,11,15-trienoic acid + H2O (R07863, EC 4.2.1.92). Catalysed by hydroperoxide dehydratase: 108981519, 108991741, 109010713.
(3) (9Z,15Z)-(13S)-12,13-Epoxyoctadeca-9,11,15-trienoic acid <=> (9S,13S,15Z)-12-Oxophyto-10,15-dienoate (R03402, EC 5.3.99.6). Catalysed by allene oxide cyclase: 108987084, 109002736, 109002750.
(4) (9S,13S,15Z)-12-Oxophyto-10,15-dienoate <=> (9S,13S,15Z)-12-Oxo-10,11-dihydrophyto-15-enoate. (9S,13S,15Z)-12-Oxo-10,11-dihydrophyto-15-enoate + NADP+ <=> (9S,13S,15Z)-12-Oxophyto-10,15-dienoate + NADPH + H+ (R03401, EC 1.3.1.42). Catalysed by 12-oxophytodienoic acid reductase: 108979796, 108983625, 108985933, 109002614, 109006343, 109006344, 109006345, 109020652, 109020871, 109021313.
(5) (9S,13S,15Z)-12-Oxo-10,11-dihydrophyto-15-enoate <=> OPC8-CoA. ATP + (9S,13S,15Z)-12-Oxo-10,11-dihydrophyto-15-enoate + CoA <=> AMP + Diphosphate + OPC8-CoA (R07887, EC 6.2.1.-). Catalysed by OPC-8:0 CoA ligase 1: 109002916, 109004287, 109011341, 109013710.
(6) OPC8-CoA <=> trans-2-Enoyl-OPC8-CoA. OPC8-CoA + FAD <=> trans-2-Enoyl-OPC8-CoA + FADH2 (R07888, EC 1.3.3.6). Catalysed by acyl-CoA oxidase: 108989910, 108993708, 108994365, 108995162, 109009398.
(7) trans-2-Enoyl-OPC8-CoA <=> 3-Oxo-OPC8-CoA. 3-Hydroxy-OPC8-CoA <=> trans-2-Enoyl-OPC8-CoA + H2O (R07889, EC 4.2.1.17). Catalysed by enoyl-CoA hydratase/3-hydroxyacyl-CoA dehydrogenase: 108986842, 108987297, 108987298, 108994835, 108997856. Alternatively: 3-Hydroxy-OPC8-CoA + NAD+ <=> 3-Oxo-OPC8-CoA + NADH + H+ (R07890, EC 1.1.1.211, 1.1.1.35). Catalysed by enoyl-CoA hydratase/3-hydroxyacyl-CoA dehydrogenase: 108986842, 108987297, 108987298, 108994835, 108997856.
(8) 3-Oxo-OPC8-CoA <=> OPC6-CoA. OPC6-CoA + Acetyl-CoA <=> CoA + 3-Oxo-OPC8-CoA (R07891, EC 2.3.1.16). Catalysed by acetyl-CoA acyltransferase 1: 108982699, 108988454, 109006047.
(9) OPC6-CoA <=> trans-2-Enoyl-OPC6-CoA. OPC6-CoA + FAD <=> trans-2-Enoyl-OPC6-CoA + FADH2 (R07892, EC 1.3.3.6). Catalysed by acyl-CoA oxidase: 108989910, 108993708, 108994365, 108995162, 109009398.
(10) trans-2-Enoyl-OPC6-CoA <=> 3-Oxo-OPC6-CoA. 3-Hydroxy-OPC6-CoA <=> trans-2-Enoyl-OPC6-CoA + H2O (R07893, EC 4.2.1.17). Catalysed by enoyl-CoA hydratase/3-hydroxyacyl-CoA dehydrogenase: 108986842, 108987297, 108987298, 108994835, 108997856. Alternatively: 3-Hydroxy-OPC6-CoA + NAD+ <=> 3-Oxo-OPC6-CoA + NADH + H+ (R07894, EC 1.1.1.211, 1.1.1.35). Catalysed by enoyl-CoA hydratase/3-hydroxyacyl-CoA dehydrogenase: 108986842, 108987297, 108987298, 108994835, 108997856.
(11) 3-Oxo-OPC6-CoA <=> OPC4-CoA. OPC4-CoA + Acetyl-CoA <=> CoA + 3-Oxo-OPC6-CoA (R07895, EC 2.3.1.16). Catalysed by acetyl-CoA acyltransferase 1: 108982699, 108988454, 109006047.
(12) OPC4-CoA <=> trans-2-Enoyl-OPC4-CoA. OPC4-CoA + FAD <=> trans-2-Enoyl-OPC4-CoA + FADH2 (R07896, EC 1.3.3.6). Catalysed by acyl-CoA oxidase: 108989910, 108993708, 108994365, 108995162, 109009398.
(13) trans-2-Enoyl-OPC4-CoA <=> 3-Oxo-OPC4-CoA. 3-Hydroxy-OPC4-CoA <=> trans-2-Enoyl-OPC4-CoA + H2O (R07897, EC 4.2.1.17). Catalysed by enoyl-CoA hydratase/3-hydroxyacyl-CoA dehydrogenase: 108986842, 108987297, 108987298, 108994835, 108997856. Alternatively: 3-Hydroxy-OPC4-CoA + NAD+ <=> 3-Oxo-OPC4-CoA + NADH + H+ (R07898, EC 1.1.1.211, 1.1.1.35). Catalysed by enoyl-CoA hydratase/3-hydroxyacyl-CoA dehydrogenase: 108986842, 108987297, 108987298, 108994835, 108997856.
(14) 3-Oxo-OPC4-CoA <=> (+)-7-Isojasmonic acid CoA. (+)-7-Isojasmonic acid CoA + Acetyl-CoA <=> CoA + 3-Oxo-OPC4-CoA (R07899, EC 2.3.1.16). Catalysed by acetyl-CoA acyltransferase 1: 108982699, 108988454, 109006047.
(15) (+)-7-Isojasmonic acid CoA => (+)-7-Isojasmonic acid. Reaction R07902. No gene is listed for this step.

[Reaction sequence 3 (genes listed for only part of it)]
(1) L-Phenylalanine <=> trans-Cinnamate. L-Phenylalanine <=> trans-Cinnamate + Ammonia (R00697, EC 4.3.1.24). Catalysed by phenylalanine ammonia-lyase: 108988497, 108995854, 108997102, 109008959, 109009407, 109017562, 109021248, 118349603, 118349731.
(2) trans-Cinnamate <=> 4-Coumarate. trans-Cinnamate + [Reduced NADPH---hemoprotein reductase] + Oxygen <=> 4-Coumarate + [Oxidized NADPH---hemoprotein reductase] + H2O (R02253, EC 1.14.14.91). Catalysed by trans-cinnamate 4-monooxygenase: 108993196, 108996947, 108996955, 109002391.
(3) New starting compound: L-Tyrosine <=> 4-Coumarate. Reaction R00737. No gene is listed for this step.
(4) 4-Coumarate <=> p-Coumaroyl-CoA. ATP + 4-Coumarate + CoA <=> AMP + Diphosphate + p-Coumaroyl-CoA (R01616, EC 6.2.1.12). Catalysed by 4-coumarate--CoA ligase: 108980442, 108982339, 108986343, 108986576, 108986577, 108988342, 108992542, 108998277, 108998878, 108998879, 108998911, 109003193, 109008312, 109020728.
(5) p-Coumaroyl-CoA <=> 4-Hydroxycinnamyl aldehyde. 4-Hydroxycinnamyl aldehyde + CoA + NADP+ <=> p-Coumaroyl-CoA + NADPH + H+ (R01615, EC 1.2.1.44). Catalysed by cinnamoyl-CoA reductase: 109010062, 109010995.
(6) 4-Hydroxycinnamyl aldehyde <=> 4-Coumaryl alcohol. 4-Hydroxycinnamyl aldehyde + NADPH + H+ <=> 4-Coumaryl alcohol + NADP+ (R07437, EC 1.1.1.195). Catalysed by cinnamyl-alcohol dehydrogenase: 108992460, 108992461, 108992462, 108992463, 108993676, 108994266, 108996320, 109014223, 109019241; cinnamyl-alcohol dehydrogenase: 108981442.
(7) From the product of step 4: p-Coumaroyl-CoA <=> 4-Coumaroylshikimate. p-Coumaroyl-CoA + Shikimate <=> CoA + 4-Coumaroylshikimate (R02416, EC 2.3.1.133). Catalysed by shikimate O-hydroxycinnamoyltransferase: 108979112, 108979504, 108979956, 108979957, 108979963, 108981731, 108981736, 108985317, 108985506, 108985508, 108988418, 108988419, 108988428, 108988430, 108988434, 108999688, 109005487, 109008231, 109009540, 109010986, 109020915, 118344177, 118349317.
(8) 4-Coumaroylshikimate <=> 5-O-Caffeoylshikimic acid. 4-Coumaroylshikimate + [Reduced NADPH---hemoprotein reductase] + Oxygen <=> 5-O-Caffeoylshikimic acid + [Oxidized NADPH---hemoprotein reductase] + H2O (R06582, EC 1.14.14.96). Catalysed by 5-O-(4-coumaroyl)-D-quinate 3'-monooxygenase: 109008126, 109008127, 109019007.
(9) 5-O-Caffeoylshikimic acid <=> Caffeoyl-CoA. 5-O-Caffeoylshikimic acid + CoA <=> Caffeoyl-CoA + Shikimate (R07433, EC 2.3.1.133). Catalysed by shikimate O-hydroxycinnamoyltransferase: 108979112, 108979504, 108979956, 108979957, 108979963, 108981731, 108981736, 108985317, 108985506, 108985508, 108988418, 108988419, 108988428, 108988430, 108988434, 108999688, 109005487, 109008231, 109009540, 109010986, 109020915, 118344177, 118349317.
(10) Caffeoyl-CoA <=> Feruloyl-CoA. S-Adenosyl-L-methionine + Caffeoyl-CoA <=> S-Adenosyl-L-homocysteine + Feruloyl-CoA (R01942, EC 2.1.1.104). Catalysed by caffeoyl-CoA O-methyltransferase: 108988942, 108989769, 108989770, 108999180.
(11) Feruloyl-CoA <=> Coniferyl aldehyde. Coniferyl aldehyde + CoA + NADP+ <=> Feruloyl-CoA + NADPH + H+ (R02193, EC 1.2.1.44). Catalysed by cinnamoyl-CoA reductase: 109010062, 109010995.
(12) Coniferyl aldehyde <=> Coniferyl alcohol. Coniferyl alcohol + NADP+ <=> Coniferyl aldehyde + NADPH + H+ (R02593, EC 1.1.1.195). Catalysed by cinnamyl-alcohol dehydrogenase: 108992460, 108992461, 108992462, 108992463, 108993676, 108994266, 108996320, 109014223, 109019241; cinnamyl-alcohol dehydrogenase: 108981442.
(13) From the product of step 11: Coniferyl aldehyde <=> 5-Hydroxyconiferaldehyde. Coniferyl aldehyde + NADPH + H+ + Oxygen <=> 5-Hydroxyconiferaldehyde + NADP+ + H2O (R06572, EC 1.14.13.-). Catalysed by ferulate-5-hydroxylase: 108992054, 109010690.
(14) 5-Hydroxyconiferaldehyde <=> Sinapoyl aldehyde. 5-Hydroxyconiferaldehyde + S-Adenosyl-L-methionine <=> Sinapoyl aldehyde + S-Adenosyl-L-homocysteine (R06576, EC 2.1.1.68). Catalysed by caffeic acid 3-O-methyltransferase / acetylserotonin O-methyltransferase / flavone 3'-O-methyltransferase: 108981438, 108984504, 108984894, 108988282, 108988354, 108996985, 108997950, 109001928, 109007527, 109016296, 109017756, 109019627, 109019628, 118343751.
(15) Sinapoyl aldehyde <=> Sinapyl alcohol. Sinapyl alcohol + NADP+ <=> Sinapoyl aldehyde + NADPH + H+ (R03918, EC 1.1.1.195). Catalysed by cinnamyl-alcohol dehydrogenase: 108992460, 108992461, 108992462, 108992463, 108993676, 108994266, 108996320, 109014223, 109019241; cinnamyl-alcohol dehydrogenase: 108981442.

[Reaction sequence 4]
(1) Phytyl diphosphate + Homogentisate <=> 2-Methyl-6-phytylquinol. Phytyl diphosphate + Homogentisate <=> 2-Methyl-6-phytylquinol + Diphosphate + CO2 (R07500, EC 2.5.1.115). Catalysed by homogentisate phytyltransferase / homogentisate geranylgeranyltransferase: 108980432, 109005530.
(2) 2-Methyl-6-phytylquinol <=> 2,3-Dimethyl-5-phytylquinol. 2-Methyl-6-phytylquinol + S-Adenosyl-L-methionine <=> 2,3-Dimethyl-5-phytylquinol + S-Adenosyl-L-homocysteine (R07501, EC 2.1.1.295). Catalysed by MPBQ/MSBQ methyltransferase: 108997758, 109005098, 109018791.
(3) 2,3-Dimethyl-5-phytylquinol <=> gamma-Tocopherol (R07502, EC 5.5.1.24). Catalysed by tocopherol cyclase: 109007374, 109009500.
(4) gamma-Tocopherol <=> alpha-Tocopherol. S-Adenosyl-L-methionine + gamma-Tocopherol <=> S-Adenosyl-L-homocysteine + alpha-Tocopherol (R07236, EC 2.1.1.95). Catalysed by tocopherol O-methyltransferase: 109003796.
(5) From the product of step 1: 2-Methyl-6-phytylquinol <=> delta-Tocopherol (R07503, EC 5.5.1.24). Catalysed by tocopherol cyclase: 109007374, 109009500.
(6) delta-Tocopherol <=> beta-Tocopherol. delta-Tocopherol + S-Adenosyl-L-methionine <=> beta-Tocopherol + S-Adenosyl-L-homocysteine (R07504, EC 2.1.1.95). Catalysed by tocopherol O-methyltransferase: 109003796.
(7) From the substrate of step 1: Geranylgeranyl diphosphate + Homogentisate <=> 6-Geranylgeranyl-2-methylbenzene-1,4-diol. Geranylgeranyl diphosphate + Homogentisate <=> Diphosphate + 6-Geranylgeranyl-2-methylbenzene-1,4-diol + CO2 (R10708, EC 2.5.1.116). Catalysed by homogentisate phytyltransferase / homogentisate geranylgeranyltransferase: 108980432, 109005530.
(8) 6-Geranylgeranyl-2-methylbenzene-1,4-diol <=> 6-Geranylgeranyl-2,3-dimethylbenzene-1,4-diol. S-Adenosyl-L-methionine + 6-Geranylgeranyl-2-methylbenzene-1,4-diol <=> S-Adenosyl-L-homocysteine + 6-Geranylgeranyl-2,3-dimethylbenzene-1,4-diol (R10710, EC 2.1.1.295). Catalysed by MPBQ/MSBQ methyltransferase: 108997758, 109005098, 109018791.
(9) 6-Geranylgeranyl-2,3-dimethylbenzene-1,4-diol <=> gamma-Tocotrienol. gamma-Tocotrienol <=> 6-Geranylgeranyl-2,3-dimethylbenzene-1,4-diol (R10624, EC 5.5.1.24). Catalysed by tocopherol cyclase: 109007374, 109009500.
(10) gamma-Tocotrienol <=> alpha-Tocotrienol. S-Adenosyl-L-methionine + gamma-Tocotrienol <=> S-Adenosyl-L-homocysteine + alpha-Tocotrienol (R10491, EC 2.1.1.95). Catalysed by tocopherol O-methyltransferase: 109003796.
(11) From the product of step 7: 6-Geranylgeranyl-2-methylbenzene-1,4-diol <=> delta-Tocotrienol. delta-Tocotrienol <=> 6-Geranylgeranyl-2-methylbenzene-1,4-diol (R10623, EC 5.5.1.24). Catalysed by tocopherol cyclase: 109007374, 109009500.
(12) delta-Tocotrienol <=> beta-Tocotrienol. S-Adenosyl-L-methionine + delta-Tocotrienol <=> S-Adenosyl-L-homocysteine + beta-Tocotrienol (R10492, EC 2.1.1.95). Catalysed by tocopherol O-methyltransferase: 109003796.

[Reaction sequence 5 (genes listed for only part of it)]
(1) Geranylgeranyl diphosphate <=> Prephytoene diphosphate. 2 Geranylgeranyl diphosphate <=> Diphosphate + Prephytoene diphosphate (R02065, EC 2.5.1.32). Catalysed by 15-cis-phytoene synthase: 108981322, 108982408, 108988182, 109001632.
(2) Prephytoene diphosphate <=> 15-cis-Phytoene. Prephytoene diphosphate <=> Diphosphate + 15-cis-Phytoene (R04218, EC 2.5.1.32). Catalysed by 15-cis-phytoene synthase: 108981322, 108982408, 108988182, 109001632.
(3) 15-cis-Phytoene <=> 15,9'-dicis-Phytofluene. 15-cis-Phytoene + Plastoquinone <=> 15,9'-dicis-Phytofluene + Plastoquinol (R09653, EC 1.3.5.5). Catalysed by 15-cis-phytoene desaturase: 108996675.
(4) 15,9'-dicis-Phytofluene <=> 9,15,9'-tricis-zeta-Carotene. 15,9'-dicis-Phytofluene + Plastoquinone <=> 9,15,9'-tricis-zeta-Carotene + Plastoquinol (R09654, EC 1.3.5.5). Catalysed by 15-cis-phytoene desaturase: 108996675.
(5) 9,15,9'-tricis-zeta-Carotene <=> 9,9'-dicis-zeta-Carotene (R09655, EC 5.2.1.12). Catalysed by zeta-carotene isomerase: 108996307.
(6) 9,9'-dicis-zeta-Carotene <=> 7,9,9'-tricis-Neurosporene. 9,9'-dicis-zeta-Carotene + Quinone <=> 7,9,9'-tricis-Neurosporene + Hydroquinone (R09656, EC 1.3.5.6). Catalysed by zeta-carotene desaturase: 109009708.
(7) 7,9,9'-tricis-Neurosporene <=> 7,9,7',9'-tetracis-Lycopene. 7,9,9'-tricis-Neurosporene + Quinone <=> 7,9,7',9'-tetracis-Lycopene + Hydroquinone (R09658, EC 1.3.5.6). Catalysed by zeta-carotene desaturase: 109009708.
(8) 7,9,7',9'-tetracis-Lycopene <=> Lycopene (R07512, EC 5.2.1.13). Catalysed by prolycopene isomerase: 109011895.
(9) From the product of step 2: 15-cis-Phytoene <=> all-trans-Phytofluene. Reaction R09692. No gene is listed for this step.
(10) all-trans-Phytofluene <=> all-trans-zeta-Carotene. all-trans-Phytofluene + Acceptor <=> all-trans-zeta-Carotene + Reduced acceptor (R04787, EC 1.3.5.5). Catalysed by 15-cis-phytoene desaturase: 108996675.
(11) all-trans-zeta-Carotene <=> all-trans-Neurosporene. all-trans-zeta-Carotene + Reduced acceptor + Oxygen <=> all-trans-Neurosporene + 2 H2O + Acceptor (R04798, EC 1.3.5.6). Catalysed by zeta-carotene desaturase: 109009708.
(12) all-trans-Neurosporene <=> Lycopene. all-trans-Neurosporene + Reduced acceptor + Oxygen <=> Lycopene + Acceptor + 2 H2O (R04800, EC 1.3.5.6). Catalysed by zeta-carotene desaturase: 109009708.

[Reaction sequence 6]
(1) D-Ribulose 1,5-bisphosphate <=> 2-Phosphoglycolate + 3-Phospho-D-glycerate. D-Ribulose 1,5-bisphosphate + Oxygen <=> 3-Phospho-D-glycerate + 2-Phosphoglycolate (R03140, EC 4.1.1.39). Catalysed by ribulose-bisphosphate carboxylase large chain: rbcL (26380801); ribulose-bisphosphate carboxylase small chain: 108981411, 108988192, 109017539.
(2) 2-Phosphoglycolate <=> Glycolate. 2-Phosphoglycolate + H2O <=> Glycolate + Orthophosphate (R01334, EC 3.1.3.18). Catalysed by phosphoglycolate phosphatase: 108996570, 109005470.
(3) Glycolate + Oxygen <=> Glyoxylate + Hydrogen peroxide (R00475, EC 1.1.3.15). Catalysed by (S)-2-hydroxy-acid oxidase: 108983267, 108990249, 109001955, 109001956.
(4) Hydrogen peroxide <=> Oxygen. 2 Hydrogen peroxide <=> Oxygen + 2 H2O (R00009, EC 1.11.1.6). Catalysed by catalase: 108982204, 109002938, 109002939.
(5) From the product of step 3: Glyoxylate + L-Glutamate <=> 2-Oxoglutarate + Glycine. Glycine + 2-Oxoglutarate <=> Glyoxylate + L-Glutamate (R00372, EC 2.6.1.4, 2.6.1.44). Catalysed by alanine-glyoxylate transaminase / (R)-3-amino-2-methylpropionate-pyruvate transaminase: 108982628, 108985282, 108990021, 108996966; alanine-glyoxylate transaminase / serine-glyoxylate transaminase / serine-pyruvate transaminase: 108994646, 108999263; glutamate--glyoxylate aminotransferase: 108985586, 108989739.
* Alternative to step 5: Glyoxylate => Glycine. L-Alanine + Glyoxylate <=> Pyruvate + Glycine (R00369, EC 2.6.1.44). Catalysed by alanine-glyoxylate transaminase / (R)-3-amino-2-methylpropionate-pyruvate transaminase: 108982628, 108985282, 108990021, 108996966; alanine-glyoxylate transaminase / serine-glyoxylate transaminase / serine-pyruvate transaminase: 108994646, 108999263; glutamate--glyoxylate aminotransferase: 108985586, 108989739.
(6) Glycine <=> L-Serine. 5,10-Methylenetetrahydrofolate + Glycine + H2O <=> Tetrahydrofolate + L-Serine (R00945, EC 2.1.2.1). Catalysed by glycine hydroxymethyltransferase: 108981297, 108984655, 108992466, 109003384, 109003386, 109004915, 109007018, 109008438, 109011697, 109012448.
(7) L-Serine + Glyoxylate <=> Hydroxypyruvate + Glycine (R00588, EC 2.6.1.45). Catalysed by alanine-glyoxylate transaminase / serine-glyoxylate transaminase / serine-pyruvate transaminase: 108994646, 108999263.
(8) Hydroxypyruvate <=> D-Glycerate. D-Glycerate + NAD+ <=> Hydroxypyruvate + NADH + H+ (R01388, EC 1.1.1.29, 1.1.1.81). Catalysed by glycerate dehydrogenase: 108993417; glyoxylate/hydroxypyruvate reductase: 108981831, 108990844. Alternatively: D-Glycerate + NADP+ <=> Hydroxypyruvate + NADPH + H+ (R01392, EC 1.1.1.79, 1.1.1.81). Catalysed by glyoxylate/hydroxypyruvate reductase: 108981831, 108990844; glyoxylate/succinic semialdehyde reductase: 108991176, 108991678.
(9) D-Glycerate <=> 3-Phospho-D-glycerate. ATP + D-Glycerate <=> ADP + 3-Phospho-D-glycerate (R01514, EC 2.7.1.31). Catalysed by D-glycerate 3-kinase: 109011010.
(10) From the product of step 7: Glycine <=> Ammonia. Glycine + Tetrahydrofolate + NAD+ <=> 5,10-Methylenetetrahydrofolate + Ammonia + CO2 + NADH + H+ (R01221, EC 1.4.1.27). Catalysed by glycine cleavage system P protein (glycine dehydrogenase): 109009676; dihydrolipoyl dehydrogenase: 108979233, 108986181, 108994825; glycine cleavage system T protein (aminomethyltransferase): 109012562, 109012601; glycine cleavage system H protein: 108994095, 109003585, 109007409, 109020964, 118345732.

[Reaction sequence 7]
(1) Pyruvate <=> (S)-2-Acetolactate. (S)-2-Acetolactate + CO2 <=> 2 Pyruvate (R00226, EC 2.2.1.6). Catalysed by acetolactate synthase I/II/III large subunit: 108996161; acetolactate synthase I/III small subunit: 108991598, 108991601, 109013645, 109018841.
(2) (S)-2-Acetolactate <=> 3-Hydroxy-3-methyl-2-oxobutanoic acid (R05071, EC 1.1.1.86). Catalysed by ketol-acid reductoisomerase: 108982864, 109004440, 109005769.
(3) 3-Hydroxy-3-methyl-2-oxobutanoic acid <=> (R)-2,3-Dihydroxy-3-methylbutanoate. (R)-2,3-Dihydroxy-3-methylbutanoate + NADP+ <=> 3-Hydroxy-3-methyl-2-oxobutanoic acid + NADPH + H+ (R04440, EC 1.1.1.86). Catalysed by ketol-acid reductoisomerase: 108982864, 109004440, 109005769.
* Alternative to steps 2-3: (S)-2-Acetolactate => (R)-2,3-Dihydroxy-3-methylbutanoate. (R)-2,3-Dihydroxy-3-methylbutanoate + NADP+ <=> (S)-2-Acetolactate + NADPH + H+ (R04439, EC 1.1.1.86). Catalysed by ketol-acid reductoisomerase: 108982864, 109004440, 109005769.
(4) (R)-2,3-Dihydroxy-3-methylbutanoate <=> 3-Methyl-2-oxobutanoic acid. (R)-2,3-Dihydroxy-3-methylbutanoate <=> 3-Methyl-2-oxobutanoic acid + H2O (R04441, EC 4.2.1.9). Catalysed by dihydroxy-acid dehydratase: 108995890.
(5) 3-Methyl-2-oxobutanoic acid <=> L-Valine. L-Valine + 2-Oxoglutarate <=> 3-Methyl-2-oxobutanoic acid + L-Glutamate (R01214, EC 2.6.1.42). Catalysed by branched-chain amino acid aminotransferase: 109007327, 109010637, 109021870.
(6) New starting compound: 2-Oxobutanoate <=> (S)-2-Aceto-2-hydroxybutanoate. Pyruvate + 2-Oxobutanoate <=> (S)-2-Aceto-2-hydroxybutanoate + CO2 (R08648, EC 2.2.1.6). Catalysed by acetolactate synthase I/II/III large subunit: 108996161; acetolactate synthase I/III small subunit: 108991598, 108991601, 109013645, 109018841.
(7) (S)-2-Aceto-2-hydroxybutanoate <=> (R)-3-Hydroxy-3-methyl-2-oxopentanoate (R05069, EC 1.1.1.86). Catalysed by ketol-acid reductoisomerase: 108982864, 109004440, 109005769.
(8) (R)-3-Hydroxy-3-methyl-2-oxopentanoate <=> (R)-2,3-Dihydroxy-3-methylpentanoate. (R)-2,3-Dihydroxy-3-methylpentanoate + NADP+ <=> (R)-3-Hydroxy-3-methyl-2-oxopentanoate + NADPH + H+ (R05068, EC 1.1.1.86). Catalysed by ketol-acid reductoisomerase: 108982864, 109004440, 109005769.
(9) (R)-2,3-Dihydroxy-3-methylpentanoate <=> (S)-3-Methyl-2-oxopentanoic acid. (R)-2,3-Dihydroxy-3-methylpentanoate <=> (S)-3-Methyl-2-oxopentanoic acid + H2O (R05070, EC 4.2.1.9). Catalysed by dihydroxy-acid dehydratase: 108995890.
(10) (S)-3-Methyl-2-oxopentanoic acid <=> L-Isoleucine. L-Isoleucine + 2-Oxoglutarate <=> (S)-3-Methyl-2-oxopentanoic acid + L-Glutamate (R02199, EC 2.6.1.42). Catalysed by branched-chain amino acid aminotransferase: 109007327, 109010637, 109021870.

[Reaction sequence 8]
(1) 5-Phospho-alpha-D-ribose 1-diphosphate <=> 1-(5-Phospho-D-ribosyl)-ATP. 1-(5-Phospho-D-ribosyl)-ATP + Diphosphate <=> ATP + 5-Phospho-alpha-D-ribose 1-diphosphate (R01071, EC 2.4.2.17). Catalysed by ATP phosphoribosyltransferase: 109002327.
(2) 1-(5-Phospho-D-ribosyl)-ATP <=> Phosphoribosyl-AMP. 1-(5-Phospho-D-ribosyl)-ATP + H2O <=> Phosphoribosyl-AMP + Diphosphate (R04035, EC 3.6.1.31). Catalysed by phosphoribosyl-AMP cyclohydrolase / phosphoribosyl-ATP pyrophosphohydrolase: 108992032.
(3) Phosphoribosyl-AMP <=> 5-(5-Phospho-D-ribosylaminoformimino)-1-(5-phosphoribosyl)-imidazole-4-carboxamide. Phosphoribosyl-AMP + H2O <=> 5-(5-Phospho-D-ribosylaminoformimino)-1-(5-phosphoribosyl)-imidazole-4-carboxamide (R04037, EC 3.5.4.19). Catalysed by phosphoribosyl-AMP cyclohydrolase / phosphoribosyl-ATP pyrophosphohydrolase: 108992032.
(4) 5-(5-Phospho-D-ribosylaminoformimino)-1-(5-phosphoribosyl)-imidazole-4-carboxamide <=> N-(5'-Phospho-D-1'-ribulosylformimino)-5-amino-1-(5''-phospho-D-ribosyl)-4-imidazolecarboxamide (R04640, EC 5.3.1.16). Catalysed by phosphoribosylformimino-5-aminoimidazole carboxamide ribotide isomerase: 108979804, 108985719.
(5) N-(5'-Phospho-D-1'-ribulosylformimino)-5-amino-1-(5''-phospho-D-ribosyl)-4-imidazolecarboxamide <=> D-erythro-1-(Imidazol-4-yl)glycerol 3-phosphate. N-(5'-Phospho-D-1'-ribulosylformimino)-5-amino-1-(5''-phospho-D-ribosyl)-4-imidazolecarboxamide + L-Glutamine <=> D-erythro-1-(Imidazol-4-yl)glycerol 3-phosphate + 1-(5'-Phosphoribosyl)-5-amino-4-imidazolecarboxamide + L-Glutamate (R04558, EC 4.3.2.10). Catalysed by imidazole glycerol-phosphate synthase: 108984361.
(6) D-erythro-1-(Imidazol-4-yl)glycerol 3-phosphate <=> 3-(Imidazol-4-yl)-2-oxopropyl phosphate. D-erythro-1-(Imidazol-4-yl)glycerol 3-phosphate <=> 3-(Imidazol-4-yl)-2-oxopropyl phosphate + H2O (R03457, EC 4.2.1.19). Catalysed by imidazoleglycerol-phosphate dehydratase: 108989150, 109005846.
(7) 3-(Imidazol-4-yl)-2-oxopropyl phosphate <=> L-Histidinol phosphate. L-Histidinol phosphate + 2-Oxoglutarate <=> 3-(Imidazol-4-yl)-2-oxopropyl phosphate + L-Glutamate (R03243, EC 2.6.1.9). Catalysed by histidinol-phosphate aminotransferase: 108983187, 108986741.
(8) L-Histidinol phosphate <=> L-Histidinol. L-Histidinol phosphate + H2O <=> L-Histidinol + Orthophosphate (R03013, EC 3.1.3.15). Catalysed by inositol-phosphate phosphatase / L-galactose 1-phosphate phosphatase / histidinol-phosphatase: 108986922, 109013338.
(9) L-Histidinol <=> L-Histidinal. L-Histidinol + NAD+ <=> L-Histidinal + NADH + H+ (R03012, EC 1.1.1.23). Catalysed by histidinol dehydrogenase: 109009828.
(10) L-Histidinal <=> L-Histidine. L-Histidinal + H2O + NAD+ <=> L-Histidine + NADH + H+ (R01163, EC 1.1.1.23). Catalysed by histidinol dehydrogenase: 109009828.

[Reaction sequence 9]
(1) L-Glutamate <=> L-Glutamyl-tRNA(Glu). tRNA(Glu) + L-Glutamate + ATP <=> L-Glutamyl-tRNA(Glu) + Diphosphate + AMP (R05578, EC 6.1.1.17). Catalysed by glutamyl-tRNA synthetase: 108980232, 108997449.
(2) L-Glutamyl-tRNA(Glu) <=> (S)-4-Amino-5-oxopentanoate. L-Glutamyl-tRNA(Glu) + NADPH + H+ <=> (S)-4-Amino-5-oxopentanoate + tRNA(Glu) + NADP+ (R04109, EC 1.2.1.70). Catalysed by glutamyl-tRNA reductase: 108991350, 109008711, 109011812.
(3) (S)-4-Amino-5-oxopentanoate <=> 5-Aminolevulinate. 5-Aminolevulinate <=> (S)-4-Amino-5-oxopentanoate (R02272, EC 5.4.3.8). Catalysed by glutamate-1-semialdehyde 2,1-aminomutase: 108998090.
(4) 5-Aminolevulinate <=> Porphobilinogen. 2 5-Aminolevulinate <=> Porphobilinogen + 2 H2O (R00036, EC 4.2.1.24). Catalysed by porphobilinogen synthase: 109020143.
(5) Porphobilinogen <=> Hydroxymethylbilane. 4 Porphobilinogen + H2O <=> Hydroxymethylbilane + 4 Ammonia (R00084, EC 2.5.1.61). Catalysed by hydroxymethylbilane synthase: 108981586.
(6) Hydroxymethylbilane <=> Uroporphyrinogen III. Hydroxymethylbilane <=> Uroporphyrinogen III + H2O (R03165, EC 4.2.1.75). Catalysed by uroporphyrinogen-III synthase: 108992350, 109010313.
(7) Uroporphyrinogen III <=> Coproporphyrinogen III. Uroporphyrinogen III <=> Coproporphyrinogen III + 4 CO2 (R03197, EC 4.1.1.37). Catalysed by uroporphyrinogen decarboxylase: 108991894, 109004766, 109012237.
(8) Coproporphyrinogen III <=> Protoporphyrinogen IX. Coproporphyrinogen III + Oxygen <=> Protoporphyrinogen IX + 2 CO2 + 2 H2O (R03220, EC 1.3.3.3). Catalysed by coproporphyrinogen III oxidase: 109004510.
(9) Protoporphyrinogen IX <=> Protoporphyrin. Protoporphyrinogen IX + 3 Oxygen <=> Protoporphyrin + 3 Hydrogen peroxide (R03222, EC 1.3.3.4). Catalysed by protoporphyrinogen/coproporphyrinogen III oxidase: 109007773, 109012182.
(10) Protoporphyrin <=> Heme. Protoporphyrin + Fe2+ <=> Heme + 2 H+ (R00310, EC 4.98.1.1). Catalysed by protoporphyrin/coproporphyrin ferrochelatase: 108982043, 108984827, 109012761.

[Reaction sequence 10]
(1) Chorismate <=> Isochorismate (R01717, EC 5.4.4.2). Catalysed by menaquinone-specific isochorismate synthase: 108985474, 108999283; isochorismate synthase / 2-succinyl-5-enolpyruvyl-6-hydroxy-3-cyclohexene-1-carboxylate synthase / 2-succinyl-6-hydroxy-2,4-cyclohexadiene-1-carboxylate synthase / o-succinylbenzoate synthase: 108981645.
(2) Isochorismate <=> 2-Succinyl-5-enolpyruvyl-6-hydroxy-3-cyclohexene-1-carboxylate. Isochorismate + 2-Oxoglutarate <=> 2-Succinyl-5-enolpyruvyl-6-hydroxy-3-cyclohexene-1-carboxylate + CO2 (R08165, EC 2.2.1.9). Catalysed by isochorismate synthase / 2-succinyl-5-enolpyruvyl-6-hydroxy-3-cyclohexene-1-carboxylate synthase / 2-succinyl-6-hydroxy-2,4-cyclohexadiene-1-carboxylate synthase / o-succinylbenzoate synthase: 108981645.

Name of this pathway: Biosynthesis of secondary metabolites - Juglans regia (English walnut)
KEGG pathway jre01110
Class: Pathway map
